Methionine Metabolism in Achromobacter xylosoxidans
Subsystem of Achromobacter xylosoxidans GCA_001299175.1 (cristalzucsd/Achromobacter_xylosoxidans), a genome-scale metabolic model of Achromobacter xylosoxidans. It holds 18 reactions and 21 genes.
The model file names no subsystems; reactions are grouped by the subsystem or pathway that their identifiers have in BiGG, VMH, KEGG or MetaCyc, so a group may be only a fragment of its pathway.

- L-Homoserine + Succinyl-CoA -> O-Succinyl-L-homoserine + CoA in the cytoplasm. Homoserine O-succinyltransferase (EC 2.3.1.46), no gene assigned.
- L-Cysteine + O-Succinyl-L-homoserine -> H+ + L-Cystathionine + Succinate in the cytoplasm. O-succinylhomoserine lyase (L-cysteine) (EC 2.5.1.48), encoded by G_CUI71369__46__1 [CUI71369.1].
- L-Cystathionine + H2O -> Ammonium + Pyruvate + L-Homocysteine in the cytoplasm. Cystathionine b-lyase (EC 4.4.1.8), encoded by G_CUI91693__46__1 [CUI91693.1] or G_CUI36067__46__1 [CUI36067.1] or G_CUI37587__46__1 [CUI37587.1] or G_CUI94734__46__1 [CUI94734.1].
- 5-Methyltetrahydrofolate + L-Homocysteine -> H+ + L-Methionine + 5,6,7,8-Tetrahydrofolate in the cytoplasm. Methionine synthase (EC 2.1.1.13), encoded by G_CUJ05236__46__1 [CUJ05236.1] or G_CUI51060__46__1 [CUI51060.1] or G_CUI69195__46__1 [CUI69195.1] or G_CUI81186__46__1 [CUI81186.1].
- L-Methionine + ATP + H2O -> Phosphate + S-Adenosyl-L-methionine + Diphosphate in the cytoplasm. Methionine adenosyltransferase (EC 2.5.1.6), encoded by G_CUJ08322__46__1 [CUJ08322.1].
- S-Adenosyl-L-methionine + L-Homocysteine -> H+ + L-Methionine + S-Adenosyl-L-homocysteine in the cytoplasm. Homocysteine S-methyltransferase (EC 2.1.1.10), encoded by G_CUJ27255__46__1 [CUJ27255.1].
- S-Adenosyl-L-homocysteine + H2O -> S-Ribosyl-L-homocysteine + Adenine in the cytoplasm. S-adenosylhomocysteine nucleosidase (EC 3.2.2.9), no gene assigned.
- S-Ribosyl-L-homocysteine -> 4,5-dihydroxy-2,3-pentanedione + L-Homocysteine in the cytoplasm. S-ribosylhomocysteine cleavage enzyme (EC 4.4.1.21), no gene assigned.
- 4,5-dihydroxy-2,3-pentanedione + ATP -> H+ + ADP + (4S)-4-hydroxy-5-phosphonooxypentane-2,3-dione in the cytoplasm. Autoinducer-2 kinase, encoded by G_CUJ05896__46__1 [CUJ05896.1].
- (4S)-4-hydroxy-5-phosphonooxypentane-2,3-dione -> 3-hydroxy-5-phosphonooxypentane-2,4-dione in the cytoplasm. Phospho-AI-2 isomerase, no gene assigned.
- 3-hydroxy-5-phosphonooxypentane-2,4-dione + CoA -> Dihydroxyacetone phosphate + Acetyl-CoA in the cytoplasm. 3-hydroxy-2,4-pentadione 5-phosphate thiolase, no gene assigned.
- Acetyl-CoA + L-Methionine <-> H+ + N-Acetylmethionine + CoA in the cytoplasm. L-amino acid N-acyltransferase, encoded by G_CUJ40101__46__1 [CUJ40101.1].
- 4,5-dihydroxy-2,3-pentanedione -> (2R,4S)-2-methyl-2,4-dihydroxydihydrofuran-3-one in the cytoplasm. 4,5-dihydroxy-2,3-pentanedione cyclization (spontaneous), spontaneous (no gene).
- (2R,4S)-2-methyl-2,4-dihydroxydihydrofuran-3-one + H2O -> (2R,4S)-2-methyl-2,3,3,4-tetrahydroxytetrahydrofuran in the cytoplasm. (2R,4S)-2-methyl-2,3,3,4-tetrahydroxytetrahydrofuran synthesis (spontaneous), spontaneous (no gene).
- L-Methionine + Hydrogen peroxide -> H2O + L-methionine-R-sulfoxide in the cytoplasm. Methionine oxidation 2 (spontaneous), encoded by G_CUI43421__46__1 [CUI43421.1] or G_CUJ05128__46__1 [CUJ05128.1].
- Reduced thioredoxin + L-methionine-R-sulfoxide -> L-Methionine + Oxidized thioredoxin + H2O in the cytoplasm. L-methionine-R-sulfoxide reductase (EC 1.8.4.14), encoded by G_CUJ15410__46__1 [CUJ15410.1] or G_CUI98831__46__1 [CUI98831.1] or G_CUJ25985__46__1 [CUJ25985.1] or (G_CUJ15410__46__1 [CUJ15410.1] and G_CUI98831__46__1 [CUI98831.1]) or G_CUI43561__46__1 [CUI43561.1] or G_CUI36489__46__1 [CUI36489.1].
- L-Methionine + Hydrogen peroxide -> H2O + L-Methionine Sulfoxide in the cytoplasm. Methionine oxidation (spontaneous), encoded by G_CUI44229__46__1 [CUI44229.1].
- Reduced thioredoxin + L-Methionine Sulfoxide -> L-Methionine + Oxidized thioredoxin + H2O in the cytoplasm. L-methionine-S-oxide reductase (EC 1.8.4.14, 1.8.4.13), encoded by G_CUJ15410__46__1 [CUJ15410.1] or G_CUI98831__46__1 [CUI98831.1] or G_CUJ25985__46__1 [CUJ25985.1] or (G_CUJ15410__46__1 [CUJ15410.1] and G_CUI98831__46__1 [CUI98831.1]) or G_CUI43561__46__1 [CUI43561.1] or G_CUI36489__46__1 [CUI36489.1].

Genes: G_CUJ08322__46__1, G_CUI91693__46__1, G_CUI36067__46__1, G_CUI37587__46__1, G_CUI94734__46__1, G_CUJ05236__46__1, G_CUI51060__46__1, G_CUI69195__46__1, G_CUI81186__46__1, G_CUJ15410__46__1, G_CUI98831__46__1, G_CUJ25985__46__1, G_CUI43561__46__1, G_CUI36489__46__1, G_CUI43421__46__1, G_CUJ05128__46__1, G_CUJ05896__46__1, G_CUJ40101__46__1, G_CUI44229__46__1, G_CUI71369__46__1, G_CUJ27255__46__1